One subsystem of KBase model GCF_000470775.1, a genome-scale metabolic model of Leifsonia xyli subsp. cynodontis DSM 46306: 33 reactions and 27 genes.
The model file names no subsystems; reactions are grouped by the subsystem or pathway that their identifiers have in BiGG, VMH, KEGG or MetaCyc, so a group may be only a fragment of its pathway.

1. ATP:CMP phosphotransferase, EC 2.7.4.14, 2.7.4.25
   ATP + CMP + H+ ⇌ ADP + CDP  (cytosol)
   Genes: O159_RS09590

2. 2'-Deoxycytidine diphosphate:oxidized-thioredoxin 2'-oxidoreductase, EC 1.17.4.1
   CDP + trdrd → H2O + dCDP + trdox  (cytosol)
   Genes: O159_RS03155 or O159_RS03150

3. ATP:dCDP phosphotransferase, EC 2.7.4.6
   ATP + dCDP ⇌ ADP + dCTP  (cytosol)
   Genes: O159_RS06850

4. dCTP aminohydrolase, EC 3.5.4.13
   H2O + H+ + dCTP → NH3 + dUTP  (cytosol)
   Genes: O159_RS12040

5. ATP:dUDP phosphotransferase, EC 2.7.4.6
   ATP + dUDP ⇌ ADP + dUTP  (cytosol)
   Genes: O159_RS06850

6. dUTP nucleotidohydrolase, EC 3.6.1.19, 3.6.1.23
   H2O + dUTP → PPi + 2 H+ + dUMP  (cytosol)
   Genes: O159_RS04980

7. ATP:deoxyuridine 5'-phosphotransferase, EC 2.7.1.21
   ATP + Deoxyuridine ⇌ ADP + H+ + dUMP  (cytosol)
   Genes: O159_RS10745

8. 5,10-Methylenetetrahydrofolate:dUMP C-methyltransferase, EC 2.1.1.45
   5-10-Methylenetetrahydrofolate + dUMP → dTMP + Dihydrofolate  (cytosol)
   Genes: O159_RS07240

9. ATP:thymidine 5'-phosphotransferase, EC 2.7.1.21
   ATP + Thymidine ⇌ ADP + H+ + dTMP  (cytosol)
   Genes: O159_RS10745

10. ATP:dTMP phosphotransferase, EC 2.7.4.12, 2.7.4.13, 2.7.4.9
   ATP + H+ + dTMP ⇌ ADP + dTDP  (cytosol)
   Genes: O159_RS10660

11. ATP:dTDP phosphotransferase, EC 2.7.4.6
   ATP + dTDP ⇌ ADP + TTP  (cytosol)
   Genes: O159_RS06850

12. ATP:dCMP phosphotransferase, EC 2.7.4.14, 2.7.4.25
   ATP + H+ + dCMP ⇌ ADP + dCDP  (cytosol)
   Genes: O159_RS09590

13. NADPH:oxidized-thioredoxin oxidoreductase, EC 1.6.4.5, 1.8.1.9
   NADPH + H+ + trdox ⇌ NADP + trdrd  (cytosol)
   Genes: O159_RS08350 and O159_RS12880

14. 2'-Deoxyuridine 5'-diphosphate:oxidized-thioredoxin 2'-oxidoreductase, EC 1.17.4.1
   UDP + trdrd → H2O + dUDP + trdox  (cytosol)
   Genes: O159_RS03155 or O159_RS03150

15. ATP:CDP phosphotransferase, EC 2.7.4.6
   ATP + CDP ⇌ ADP + CTP  (cytosol)
   Genes: O159_RS06850

16. UTP:ammonia ligase(ADP-forming), EC 6.3.4.2
   ATP + NH3 + UTP ⇌ ADP + Phosphate + CTP + 2 H+  (cytosol)
   Genes: O159_RS09630

17. CTP aminohydrolase, EC 3.5.4.13
   H2O + CTP + H+ → NH3 + UTP  (cytosol)
   Genes: O159_RS12040

18. UTP:L-glutamine amido-ligase (ADP-forming), EC 6.3.4.2
   H2O + ATP + L-Glutamine + UTP → ADP + Phosphate + L-Glutamate + CTP + 2 H+  (cytosol)
   Genes: O159_RS09630

19. ATP:UDP phosphotransferase, EC 2.7.4.6
   ATP + UDP ⇌ ADP + UTP  (cytosol)
   Genes: O159_RS06850

20. Orotidine-5'-phosphate:diphosphate phospho-alpha-D-ribosyl-transferase, EC 2.4.2.10
   PRPP + Orotate → PPi + H+ + Orotidylic acid  (cytosol)
   Genes: O159_RS12590

21. orotidine-5'-phosphate carboxy-lyase (UMP-forming), EC 4.1.1.23
   H+ + Orotidylic acid → CO2 + UMP  (cytosol)
   Genes: O159_RS05365

22. ATP:UMP phosphotransferase, EC 2.7.4.14, 2.7.4.22, 2.7.4.4
   ATP + H+ + UMP → ADP + UDP  (cytosol)

23. (S)-Dihydroorotate amidohydrolase, EC 3.5.2.3
   H2O + S-Dihydroorotate ⇌ H+ + N-Carbamoyl-L-aspartate  (cytosol)
   Genes: O159_RS05345

24. ITP:cytidine 5'-phosphotransferase, EC 2.7.1.48
   ITP + Cytidine ⇌ CMP + H+ + IDP  (cytosol)
   Genes: O159_RS09590

25. thymidine:phosphate deoxy-alpha-D-ribosyltransferase, EC 2.4.2.2, 2.4.2.4
   Phosphate + Thymidine ⇌ Thymine + deoxyribose-1-phosphate  (cytosol)
   Genes: O159_RS02075

26. deoxyuridine:orthophosphate 2-deoxy-D-ribosyltransferase, EC 2.4.2.1, 2.4.2.23, 2.4.2.3
   Phosphate + Deoxyuridine ⇌ Uracil + deoxyribose-1-phosphate  (cytosol)
   Genes: O159_RS02100

27. uracil hydro-lyase (adding D-ribose 5-phosphate;pseudouridine-5'-phosphate-forming), EC 3.2.-.-, 4.2.1.70
   Uracil + ribose-5-phosphate → H2O + Pseudouridine 5'-phosphate  (cytosol)
   Genes: (O159_RS03470 and O159_RS10475) or (O159_RS09600 and O159_RS07365)

28. UMP:diphosphate phospho-alpha-D-ribosyltransferase, EC 2.4.2.9
   Uracil + PRPP → PPi + H+ + UMP  (cytosol)
   Genes: O159_RS05335

29. P1,P4-bis(5'-uridyl)-tetraphosphate uridylohydrolase, EC 3.6.1.17
   H2O + UppppU → UTP + H+ + UMP  (cytosol)
   Genes: O159_RS06425

30. hydrogen-carbonate:L-glutamine amido-ligase (ADP-forming, carbamate-phosphorylating), EC 6.3.5.5
   H2O + 2 ATP + L-Glutamine + H2CO3 → 2 ADP + Phosphate + L-Glutamate + 2 H+ + Carbamoylphosphate  (cytosol)
   Genes: O159_RS05360 and O159_RS05355

31. Carbamoyl-phosphate:L-aspartate carbamoyltransferase, EC 2.1.3.2
   L-Aspartate + Carbamoylphosphate → Phosphate + H+ + N-Carbamoyl-L-aspartate  (cytosol)
   Genes: O159_RS05340

32. Deoxycytidine aminohydrolase, EC 3.5.4.14, 3.5.4.5
   H2O + H+ + Deoxycytidine → NH3 + Deoxyuridine  (cytosol)
   Genes: O159_RS02070

33. Cytidine aminohydrolase, EC 3.5.4.5
   H2O + H+ + Cytidine → NH3 + Uridine  (cytosol)
   Genes: O159_RS02070

Genes: O159_RS09590, O159_RS06850, O159_RS05365, O159_RS12590, O159_RS05345, O159_RS02075, O159_RS10745, O159_RS03470, O159_RS10475, O159_RS09600, O159_RS07365, O159_RS05335, O159_RS09630, O159_RS05340, O159_RS06425, O159_RS12040, O159_RS05360, O159_RS05355, O159_RS02070, O159_RS03155, O159_RS03150, O159_RS02100, O159_RS04980, O159_RS10660, O159_RS08350, O159_RS12880, O159_RS07240

Subsystem: Pyrimidine metabolism